Murein Recycling in Klebsiella pneumoniae subsp. pneumoniae MGH 78578
Subsystem of iYL1228 (mtefagh/sparseQFCA.jl), a genome-scale metabolic model of Klebsiella pneumoniae subsp. pneumoniae MGH 78578. It holds 8 reactions and 38 genes.
The model file names no subsystems; reactions are grouped by the subsystem or pathway that their identifiers have in BiGG, VMH, KEGG or MetaCyc, so a group may be only a fragment of its pathway.

1. UDP-N-acetylmuramoyl-L-alanyl-D-gamma-glutamyl-meso-2,6-diaminopimelate-D-alanine L,D-carboxypeptidase
   L-alanine-D-glutamate-meso-2,6-diaminoheptanedioate-D-alanine + ATP C10H12N5O13P3 + H2O + UDP-N-acetylmuramate -> ADP C10H12N5O10P2 + D-Alanine + H+ + Phosphate + UDP-N-acetylmuramoyl-L-alanyl-D-gamma-glutamyl-meso-2,6-diaminopimelate  (cytosol)
   Genes: KPN_02306 and KPN_04627

2. Murein lytic transglycosylase (murein4p4p)
   Two linked disacharide tetrapeptide murein units (uncrosslinked, middle of chain) -> 2 N-Acetyl-D-glucosamine(anhydrous)N-Acetylmuramyl-tetrapeptide  (periplasm)
   Genes: KPN_04847

3. N-Acetyl-D-glucosamine(anhydrous)N-Acetylmuramyl-tripeptide amidase
   1.29922 2-Oxobutanoate [cytosol] + 200.713 C'-(3-Indolyl)-glycerol 3-phosphate [cytosol] + 9.93674 L-alanine-D-glutamate-meso-2,6-diaminoheptanedioate [cytosol] + 1.32184 2-Oxoglutarate [cytosol] + 4.44089e-16 L-Alanine [cytosol] + N-Acetyl-D-glucosamine(anhydrous)N-Acetylmuramyl-tetrapeptide [periplasm] + 46.7902 ATP C10H12N5O13P3 [cytosol] + 29.0579 D-Glucose [cytosol] + 6.52475 GTP C10H12N5O14P3 [cytosol] + 48.7679 H2O [cytosol] + 2 H2O [periplasm] + 158.08 H+ [periplasm] + 1.29922 Hydroxy ethyl Thiamin diphosphate [cytosol] + 2.6928 5-Phospho-alpha-D-ribose 1-diphosphate [cytosol] + 9.93674 UDP-N-acetylmuramate [cytosol] + 13.0521 UDP-N-acetylmuramoyl-L-alanyl-D-gamma-glutamyl-meso-2,6-diaminopimelate-D-alanine [cytosol] + 0.00409618 Uracil [cytosol] + 15.4091 Uridine [extracellular space] + 55.6 Uridine [periplasm] + 0.208095 L-Valine [cytosol] + 12.0703 L-Valine [periplasm] + 3.32257 Xanthine [extracellular space] + 83.1643 Xanthine [periplasm] + 7.21504e-15 L-Xylulose 5-phosphate [cytosol] + 59.1343 D-Xylose [cytosol] + 93.8789 D-Xylose [extracellular space] + 34.6247 Zinc [cytosol] -> 1.29922 (S)-2-Aceto-2-hydroxybutanoate [cytosol] + 1.32184 3-Methyl-2-oxobutanoate [cytosol] + L-alanine-D-glutamate-meso-2,6-diaminoheptanedioate [periplasm] + 46.7902 ADP C10H12N5O10P2 [cytosol] + 13.0521 D-Alanine [cytosol] + D-Alanine [periplasm] + N-Acetyl-D-glucosamine(anhydrous)N-Acetylmuramic acid [periplasm] + 29.0579 D-Fructose [cytosol] + 200.713 Glyceraldehyde 3-phosphate [cytosol] + 6.52475 GDP C10H12N5O11P2 [cytosol] + 1.32184 L-Glutamate [cytosol] + 211.395 H+ [cytosol] + 200.713 Indole [cytosol] + 45.39 Phosphate [cytosol] + 2.6928 Diphosphate [cytosol] + 4.44089e-16 Pyruvate [cytosol] + 0.262543 D-Ribose [cytosol] + 7.21504e-15 L-Ribulose 5-phosphate [cytosol] + 1.29922 Thiamine diphosphate [cytosol] + 22.9889 UDP-N-acetylmuramoyl-L-alanyl-D-gamma-glutamyl-meso-2,6-diaminopimelate [cytosol] + 6.79139 UMP C9H11N2O9P [cytosol] + 64.2217 Uridine [cytosol] + 10.9565 L-Valine [extracellular space] + 84.0607 Xanthine [cytosol] + 2.42616 Xanthosine 5'-phosphate [cytosol] + 1.40026 D-Xylulose 5-phosphate [cytosol] + 93.5798 D-Xylose [periplasm] + 58.0332 D-Xylulose [cytosol] + 34.6247 Zinc [periplasm]
   Genes: KPN_04567 and KPN_01253 and KPN_01254 and KPN_04627 and KPN_02306 and KPN_02821 and KPN_01912 and KPN_02519 and KPN_03396 and KPN_00363 and KPN_04269 and KPN_03816 and KPN_03817 and KPN_03818 and KPN_03819 and KPN_03822 and KPN_02636 and KPN_03936 and KPN_04590 and KPN_04013 and KPN_02636 and KPN_00250 and KPN_03929 and KPN_03929 and KPN_03928 and KPN_03930 and KPN_03931 and KPN_03932 and KPN_02872 and KPN_02636 and KPN_03835 and KPN_04222 and KPN_04267 and KPN_04268

4. Tetrapeptide L,D-carboxypeptidase
   6.27541 2-Oxobutanoate [cytosol] + 246.482 C'-(3-Indolyl)-glycerol 3-phosphate [cytosol] + 141.767 3-Methyl-2-oxobutanoate [cytosol] + L-alanine-D-glutamate-meso-2,6-diaminoheptanedioate-D-alanine [periplasm] + 3.06071 L-alanine-D-glutamate-meso-2,6-diaminoheptanedioate [cytosol] + 2.88694 2-Oxoglutarate [cytosol] + 144.654 L-Alanine [cytosol] + 48.9742 ATP C10H12N5O13P3 [cytosol] + 3.55271e-15 D-Glucose [cytosol] + 17.6486 GTP C10H12N5O14P3 [cytosol] + 170.071 H2O [cytosol] + H2O [periplasm] + 32.8653 H+ [periplasm] + 6.27541 Hydroxy ethyl Thiamin diphosphate [cytosol] + 6.12931 5-Phospho-alpha-D-ribose 1-diphosphate [cytosol] + 3.06071 UDP-N-acetylmuramate [cytosol] + 124.31 UDP-N-acetylmuramoyl-L-alanyl-D-gamma-glutamyl-meso-2,6-diaminopimelate-D-alanine [cytosol] + 11.3018 Uridine [cytosol] + 0.141604 Uridine [extracellular space] + 6.67202 Uridine [periplasm] + 14.4276 L-Valine [periplasm] + 1.83414 Xanthine [extracellular space] + 18.6283 Xanthine [periplasm] + 28.101 L-Xylulose 5-phosphate [cytosol] + 49.4981 D-Xylose [cytosol] + 8.394 D-Xylose [extracellular space] + 46.6851 Zinc [cytosol] -> 6.27541 (S)-2-Aceto-2-hydroxybutanoate [cytosol] + L-alanine-D-glutamate-meso-2,6-diaminoheptanedioate [periplasm] + 48.9742 ADP C10H12N5O10P2 [cytosol] + 124.31 D-Alanine [cytosol] + D-Alanine [periplasm] + 3.55271e-15 D-Fructose [cytosol] + 246.482 Glyceraldehyde 3-phosphate [cytosol] + 17.6486 GDP C10H12N5O11P2 [cytosol] + 2.88694 L-Glutamate [cytosol] + 99.4881 H+ [cytosol] + 246.482 Indole [cytosol] + 48.3549 Phosphate [cytosol] + 6.12931 Diphosphate [cytosol] + 144.654 Pyruvate [cytosol] + 0.466884 D-Ribose [cytosol] + 28.101 L-Ribulose 5-phosphate [cytosol] + 6.27541 Thiamine diphosphate [cytosol] + 127.371 UDP-N-acetylmuramoyl-L-alanyl-D-gamma-glutamyl-meso-2,6-diaminopimelate [cytosol] + 17.6486 UMP C9H11N2O9P [cytosol] + 0.466884 Uracil [cytosol] + 145.582 L-Valine [cytosol] + 10.6128 L-Valine [extracellular space] + 14.3331 Xanthine [cytosol] + 6.12931 Xanthosine 5'-phosphate [cytosol] + 0.619267 D-Xylulose 5-phosphate [cytosol] + 8.01045 D-Xylose [periplasm] + 49.2624 D-Xylulose [cytosol] + 46.6851 Zinc [periplasm]
   Genes: KPN_01253 and KPN_01254 and KPN_04627 and KPN_02306 and KPN_02821 and KPN_01912 and KPN_02519 and KPN_03396 and KPN_00363 and KPN_04269 and KPN_03816 and KPN_03817 and KPN_03818 and KPN_03819 and KPN_03822 and KPN_02636 and KPN_03936 and KPN_04590 and KPN_04013 and KPN_02636 and KPN_00250 and KPN_03929 and KPN_03929 and KPN_03928 and KPN_03930 and KPN_03931 and KPN_03932 and KPN_02872 and KPN_02636 and KPN_03835 and KPN_04222 and KPN_04267 and KPN_04268

5. Tripeptide (LalaDgluMdap) transport via ABC system
   9.1013 2-Oxobutanoate [cytosol] + 7.38964e-13 C'-(3-Indolyl)-glycerol 3-phosphate [cytosol] + 4.70532 L-alanine-D-glutamate-meso-2,6-diaminoheptanedioate [cytosol] + L-alanine-D-glutamate-meso-2,6-diaminoheptanedioate [periplasm] + 3.17184 2-Oxoglutarate [cytosol] + 8.88178e-16 L-Alanine [cytosol] + 37.4135 ATP C10H12N5O13P3 [cytosol] + 2.67257 D-Glucose [cytosol] + 4.42995 GTP C10H12N5O14P3 [cytosol] + 64.4384 H2O [cytosol] + 16.6588 H+ [periplasm] + 9.1013 Hydroxy ethyl Thiamin diphosphate [cytosol] + 4.89196 5-Phospho-alpha-D-ribose 1-diphosphate [cytosol] + 5.70532 UDP-N-acetylmuramate [cytosol] + 34.5977 UDP-N-acetylmuramoyl-L-alanyl-D-gamma-glutamyl-meso-2,6-diaminopimelate-D-alanine [cytosol] + 4.71237 Uracil [cytosol] + 0.531373 Uridine [cytosol] + 3.28291 Uridine [extracellular space] + 0.795246 Uridine [periplasm] + 3.10962 L-Valine [cytosol] + 2.3334 L-Valine [periplasm] + 1.48702 Xanthine [extracellular space] + 10.0007 Xanthine [periplasm] + 331.696 L-Xylulose 5-phosphate [cytosol] + 125.484 D-Xylose [cytosol] + 47.1437 D-Xylose [extracellular space] + 17.1157 Zinc [cytosol] -> 9.1013 (S)-2-Aceto-2-hydroxybutanoate [cytosol] + 3.17184 3-Methyl-2-oxobutanoate [cytosol] + 37.4135 ADP C10H12N5O10P2 [cytosol] + 34.5977 D-Alanine [cytosol] + 2.67257 D-Fructose [cytosol] + 7.38964e-13 Glyceraldehyde 3-phosphate [cytosol] + 4.42995 GDP C10H12N5O11P2 [cytosol] + 3.17184 L-Glutamate [cytosol] + 58.5022 H+ [cytosol] + 7.38964e-13 Indole [cytosol] + 35.3665 Phosphate [cytosol] + 4.89196 Diphosphate [cytosol] + 8.88178e-16 Pyruvate [cytosol] + 0.179583 D-Ribose [cytosol] + 331.696 L-Ribulose 5-phosphate [cytosol] + 9.1013 Thiamine diphosphate [cytosol] + 40.303 UDP-N-acetylmuramoyl-L-alanyl-D-gamma-glutamyl-meso-2,6-diaminopimelate [cytosol] + 9.3219 UMP C9H11N2O9P [cytosol] + 2.27118 L-Valine [extracellular space] + 11.4877 Xanthine [cytosol] + 3.55271e-15 Xanthosine 5'-phosphate [cytosol] + 2.04701 D-Xylulose 5-phosphate [cytosol] + 34.5675 D-Xylose [periplasm] + 136.014 D-Xylulose [cytosol] + 17.1157 Zinc [periplasm]
   Genes: KPN_01310 and KPN_02193 and KPN_02194 and KPN_02195 and KPN_02196 and KPN_01253 and KPN_01254 and KPN_04627 and KPN_02306 and KPN_02821 and KPN_01912 and KPN_02519 and KPN_03396 and KPN_00363 and KPN_04269 and KPN_03816 and KPN_03817 and KPN_03818 and KPN_03819 and KPN_03822 and KPN_02636 and KPN_03936 and KPN_04590 and KPN_04013 and KPN_02636 and KPN_00250 and KPN_03929 and KPN_03929 and KPN_03928 and KPN_03930 and KPN_03931 and KPN_03932 and KPN_02872 and KPN_02636 and KPN_03835 and KPN_04222 and KPN_04267 and KPN_04268

6. Tetrapeptide L,D-carboxypeptidase
   12.0513 2-Oxobutanoate [cytosol] + 269.911 C'-(3-Indolyl)-glycerol 3-phosphate [cytosol] + 11.095 3-Methyl-2-oxobutanoate [cytosol] + L-alanine-D-glutamate-meso-2,6-diaminoheptanedioate-D-alanine [cytosol] + 1.19305 2-Oxoglutarate [cytosol] + 12.2881 L-Alanine [cytosol] + 15.2945 ATP C10H12N5O13P3 [cytosol] + 2.13163e-14 D-Glucose [cytosol] + 10.787 GTP C10H12N5O14P3 [cytosol] + 36.3349 H2O [cytosol] + 13.9993 H+ [periplasm] + 12.0513 Hydroxy ethyl Thiamin diphosphate [cytosol] + 29.5621 5-Phospho-alpha-D-ribose 1-diphosphate [cytosol] + 3.61933e-14 UDP-N-acetylmuramate [cytosol] + 22.2618 UDP-N-acetylmuramoyl-L-alanyl-D-gamma-glutamyl-meso-2,6-diaminopimelate-D-alanine [cytosol] + 28.76 Uracil [cytosol] + 4.40976 Uridine [cytosol] + 8.7453 Uridine [extracellular space] + 21.1042 L-Valine [periplasm] + 0.365745 Xanthine [cytosol] + 11.203 Xanthine [extracellular space] + 1.77636e-15 L-Xylulose 5-phosphate [cytosol] + 282.879 D-Xylose [cytosol] + 7.92325 D-Xylose [extracellular space] + 2.66466 D-Xylose [periplasm] + 5.90038 Zinc [cytosol] -> 12.0513 (S)-2-Aceto-2-hydroxybutanoate [cytosol] + 1 L-alanine-D-glutamate-meso-2,6-diaminoheptanedioate [cytosol] + 15.2945 ADP C10H12N5O10P2 [cytosol] + 23.2618 D-Alanine [cytosol] + 2.13163e-14 D-Fructose [cytosol] + 269.911 Glyceraldehyde 3-phosphate [cytosol] + 10.787 GDP C10H12N5O11P2 [cytosol] + 1.19305 L-Glutamate [cytosol] + 40.0809 H+ [cytosol] + 269.911 Indole [cytosol] + 12.6367 Phosphate [cytosol] + 29.5621 Diphosphate [cytosol] + 12.2881 Pyruvate [cytosol] + 0.436352 D-Ribose [cytosol] + 1.77636e-15 L-Ribulose 5-phosphate [cytosol] + 12.0513 Thiamine diphosphate [cytosol] + 22.2618 UDP-N-acetylmuramoyl-L-alanyl-D-gamma-glutamyl-meso-2,6-diaminopimelate [cytosol] + 39.9834 UMP C9H11N2O9P [cytosol] + 1.93167 Uridine [periplasm] + 14.4292 L-Valine [cytosol] + 17.77 L-Valine [extracellular space] + 11.203 Xanthine [periplasm] + 0.365745 Xanthosine 5'-phosphate [cytosol] + 2.65783 D-Xylulose 5-phosphate [cytosol] + 290.809 D-Xylulose [cytosol] + 5.90038 Zinc [periplasm]
   Genes: KPN_02306 and KPN_01253 and KPN_01254 and KPN_04627 and KPN_02306 and KPN_02821 and KPN_01912 and KPN_02519 and KPN_03396 and KPN_00363 and KPN_04269 and KPN_03816 and KPN_03817 and KPN_03818 and KPN_03819 and KPN_03822 and KPN_02636 and KPN_03936 and KPN_04590 and KPN_04013 and KPN_02636 and KPN_00250 and KPN_03929 and KPN_03929 and KPN_03928 and KPN_03930 and KPN_03931 and KPN_03932 and KPN_02872 and KPN_02636 and KPN_03835 and KPN_04222 and KPN_04267 and KPN_04268

7. UDP-N-acetylmuramate:L-alanyl-gamma-D-glutamyl-meso-diaminopimelate ligase
   L-alanine-D-glutamate-meso-2,6-diaminoheptanedioate + ATP C10H12N5O13P3 + UDP-N-acetylmuramate -> ADP C10H12N5O10P2 + H+ + Phosphate + UDP-N-acetylmuramoyl-L-alanyl-D-gamma-glutamyl-meso-2,6-diaminopimelate  (cytosol)
   Genes: KPN_04627

8. Murein D,D-endopeptidase (murein5px4p)
   H2O + Two disacharide linked murein units, pentapeptide crosslinked tetrapeptide (A2pm->D-ala) (middle of chain) -> Two linked disacharide pentapeptide and tetrapeptide murein units (uncrosslinked, middle of chain)  (periplasm)
   Genes: KPN_03592

Genes: KPN_01253, KPN_01254, KPN_04627, KPN_02306, KPN_02821, KPN_01912, KPN_02519, KPN_03396, KPN_00363, KPN_04269, KPN_03816, KPN_03817, KPN_03818, KPN_03819, KPN_03822, KPN_02636, KPN_03936, KPN_04590, KPN_04013, KPN_00250, KPN_03929, KPN_03928, KPN_03930, KPN_03931, KPN_03932, KPN_02872, KPN_03835, KPN_04222, KPN_04267, KPN_04268, KPN_04567, KPN_04847, KPN_03592, KPN_01310, KPN_02193, KPN_02194, KPN_02195, KPN_02196